# Cardiolipin Biosynthesis CL(20:4(5Z,8Z,11Z,14Z)/20:2(11Z,14Z)/16:0/16:1(9Z)) (SMP0246994)

Organism: Homo sapiens
Category: Metabolite Pathway / Metabolic

## Description
Cardiolipin (CL) is an important component of the inner mitochondrial membrane where it constitutes about 20% of the total lipid composition. It is essential for the optimal function of numerous enzymes that are involved in mitochondrial energy metabolism (Wikipedia). Cardiolipin biosynthesis occurs mainly in the mitochondria, but there also exists an alternative synthesis route for CDP-diacylglycerol that takes place in the endoplasmic reticulum. This second route may supplement this pathway. All membrane-localized enzymes are coloured dark green in the image. First, dihydroxyacetone phosphate (or glycerone phosphate) from glycolysis is used by the cytosolic enzyme glycerol-3-phosphate dehydrogenase [NAD(+)] to synthesize sn-glycerol 3-phosphate. Second, the mitochondrial outer membrane enzyme glycerol-3-phosphate acyltransferase esterifies an acyl-group to the sn-1 position of sn-glycerol 3-phosphate to form 1-acyl-sn-glycerol 3-phosphate (lysophosphatidic acid or LPA). Third, the enzyme 1-acyl-sn-glycerol-3-phosphate acyltransferase converts LPA into phosphatidic acid (PA or 1,2-diacyl-sn-glycerol 3-phosphate) by esterifying an acyl-group to the sn-2 position of the glycerol backbone. PA is then transferred to the inner mitochondrial membrane to continue cardiolipin synthesis. Fourth, magnesium-dependent phosphatidate cytidylyltransferase catalyzes the conversion of PA into CDP-diacylglycerol. Fifth, CDP-diacylglycerol--glycerol-3-phosphate 3-phosphatidyltransferase synthesizes phosphatidylglycerophosphate (PGP). Sixth, phosphatidylglycerophosphatase and protein-tyrosine phosphatase dephosphorylates PGP to form phosphatidylglycerol (PG). Last, cardiolipin synthase catalyzes the synthesis of cardiolipin by transferring a phosphatidyl group from a second CDP-diacylglycerol to PG. It requires a divalent metal cation cofactor.

## Reactions among these elements
1. Dihydroxyacetone phosphate + NADH => Glycerol 3-phosphate + NAD; catalyst: Glycerol-3-phosphate dehydrogenase [NAD(+)], cytoplasmic (GPD1)
2. Arachidonyl-CoA + Glycerol 3-phosphate => Coenzyme A + LysoPA(20:4(5Z,8Z,11Z,14Z)/0:0); catalyst: Glycerol-3-phosphate acyltransferase (GPAM)
3. LysoPA(20:4(5Z,8Z,11Z,14Z)/0:0) + Eicosadienoyl-CoA => PA(20:4(5Z,8Z,11Z,14Z)/20:2(11Z,14Z)) + Coenzyme A; catalyst: 1-Acyl-sn-glycerol-3-phosphate acyltransferase epsilon (AGPAT5)
4. Cytidine triphosphate + PA(20:4(5Z,8Z,11Z,14Z)/20:2(11Z,14Z)) => Pyrophosphate + CDP-DG(20:4(5Z,8Z,11Z,14Z)/20:2(11Z,14Z)); catalyst: Phosphatidate cytidylyltransferase 2 (CDS2)
5. CDP-DG(20:4(5Z,8Z,11Z,14Z)/20:2(11Z,14Z)) + Glycerol 3-phosphate => PGP(20:4(5Z,8Z,11Z,14Z)/20:2(11Z,14Z)) + Cytidine monophosphate; catalyst: CDP-diacylglycerol--glycerol-3-phosphate 3-phosphatidyltransferase, mitochondrial (PGS1)

## Proteins
Glycerol-3-phosphate dehydrogenase [NAD(+)], cytoplasmic (GPD1, P21695); 1-Acyl-sn-glycerol-3-phosphate acyltransferase epsilon (AGPAT5, Q9NUQ2); Phosphatidate cytidylyltransferase 2 (CDS2, O95674); CDP-diacylglycerol--glycerol-3-phosphate 3-phosphatidyltransferase, mitochondrial (PGS1, Q32NB8); Phosphatidylglycerophosphatase and protein-tyrosine phosphatase 1 (PTPMT1, Q8WUK0); Cardiolipin synthase (CRLS1, Q9UJA2); Glycerol-3-phosphate acyltransferase

## Genes in the diagram
GPAM

## Metabolites
Arachidonyl-CoA; CDP-DG(16:0/16:1(9Z)); CDP-DG(20:4(5Z,8Z,11Z,14Z)/20:2(11Z,14Z)); Coenzyme A; Cytidine monophosphate; Cytidine triphosphate; Dihydroxyacetone phosphate; Eicosadienoyl-CoA; Glycerol 3-phosphate; Hydrogen Ion; LysoPA(20:4(5Z,8Z,11Z,14Z)/0:0); NAD; NADH; PA(20:4(5Z,8Z,11Z,14Z)/20:2(11Z,14Z)); PG(16:0/16:0); PGP(20:4(5Z,8Z,11Z,14Z)/20:2(11Z,14Z)); Phosphate; Pyrophosphate; Water

## References
PMID 16678169, PMID 21173190, PMID 22409430, PMID 16460752, PMID 24549054, PMID 7772607, PMID 14702039, PMID 17974005